# De Novo Triacylglycerol Biosynthesis TG(20:0/22:2(13Z,16Z)/20:4(8Z,11Z,14Z,17Z)) (PW135401)

Organism: Mus musculus
Category: Metabolic
Propagated by homology from PW020165

## Description
A triglyceride (TG, triacylglycerol, TAG, or triacylglyceride) is an ester derived from glycerol and three fatty acids. Triglycerides are the main constituents of body fat in humans and other animals, as well as vegetable fat. They are also present in the blood to enable the bidirectional transference of adipose fat and blood glucose from the liver, and are a major component of human skin oils. (Wikipedia) De novo biosynthesis of triglycerides is also known as the phosphatidic acid pathway, and it is mainly associated with the liver and adipose tissue. All membrane-localized enzymes are coloured dark green in the image. First, dihydroxyacetone phosphate (or glycerone phosphate) from glycolysis is used by the cytosolic enzyme glycerol-3-phosphate dehydrogenase [NAD(+)] to synthesize sn-glycerol 3-phosphate. Second, the mitochondrial outer membrane enzyme glycerol-3-phosphate acyltransferase esterifies an acyl-group to the sn-1 position of sn-glycerol 3-phosphate to form 1-acyl-sn-glycerol 3-phosphate (lysophosphatidic acid or LPA). The next three steps are localized to the endoplasmic reticulum membrane. The enzyme 1-acyl-sn-glycerol-3-phosphate acyltransferase converts LPA into phosphatidic acid (1,2-diacyl-sn-glycerol 3-phosphate) by esterifying an acyl-group to the sn-2 position of the glycerol backbone. Next, magnesium-dependent phosphatidate phosphatase catalyzes the conversion of phosphatidic acid into diacylglycerol. Last, the enzyme diacylglycerol O-acyltransferase synthesizes triacylglycerol from diacylglycerol and a fatty acyl-CoA.

## Proteins
Glycerol-3-phosphate dehydrogenase [NAD(+)], cytoplasmic (Gpd1, P13707)

## Metabolites
Coenzyme A; DG(20:0/22:2(13Z,16Z)/0:0); Dihydroxyacetone phosphate; Docosadienoyl-CoA; Eicosanoyl-CoA; Eicosatetraenoyl-CoA; Glycerol 3-phosphate; Hydrogen Ion; LysoPA(20:0/0:0); NAD; NADH; PA(20:0/22:2(13Z,16Z)); Phosphate; TG(20:0/22:2(13Z,16Z)/20:4(8Z,11Z,14Z,17Z)); Water

## Reactions among these elements
1. Dihydroxyacetone phosphate + NADH => Glycerol 3-phosphate + NAD; catalyst: Glycerol-3-phosphate dehydrogenase [NAD(+)], cytoplasmic (Gpd1)
2. Eicosanoyl-CoA + Glycerol 3-phosphate => Coenzyme A + LysoPA(20:0/0:0); catalyst: Glycerol-3-phosphate acyltransferase (Gpam)
3. LysoPA(20:0/0:0) + Docosadienoyl-CoA => Coenzyme A + PA(20:0/22:2(13Z,16Z)); catalyst: 1-Acyl-sn-glycerol-3-phosphate acyltransferase (Agpat2)
4. PA(20:0/22:2(13Z,16Z)) + Water => DG(20:0/22:2(13Z,16Z)/0:0) + Phosphate; catalyst: Phosphatidate phosphatase (Lpin1)
5. DG(20:0/22:2(13Z,16Z)/0:0) + Eicosatetraenoyl-CoA => TG(20:0/22:2(13Z,16Z)/20:4(8Z,11Z,14Z,17Z)) + Coenzyme A; catalyst: Diacylglycerol O-acyltransferase